Model Exported from COBRA Toolbox (emilpaulitz/PCM): MetaCyc:guanosine ribonucleotides de novo biosynthesis
Organism: an organism or community that the file does not name
6 reactions and 2 genes.

1. ATP:GDP phosphotransferase, EC 2.7.4.6
   Adenosine 5-triphosphate + Guanosine diphosphate + 0.00284732 prot_G01411 => Adenosine 5-diphosphate + Guanosine triphosphate  (chloroplast)
   Genes: ATShahdara_5G61810

2. ATP:GMP phosphotransferase (reversible), EC 2.7.4.8
   Adenosine 5-diphosphate + 2 H+, proton + Guanosine diphosphate + 0.126103 prot_Q94JM2 => Adenosine 5-triphosphate + GMP  (chloroplast)
   Genes: At3g06200
   Note: Imported from aragem model, gpr from Uniprot

3. ATP:GMP phosphotransferase, EC 2.7.4.8
   Adenosine 5-triphosphate + GMP + 0.126103 prot_Q94JM2 => Adenosine 5-diphosphate + 2 H+, proton + Guanosine diphosphate  (chloroplast)
   Genes: At3g06200
   Note: Imported from aragem model, gpr from Uniprot

4. IMP:NAD+ oxidoreductase, EC 1.1.1.205
   H2O, water + H+, proton + Inosine 5-Monophosphate + NAD+ + 0.447731 prot_standard => NADH + Xanthosine 5'-phosphate  (chloroplast)
   Note: Evidence and GPR from Uniprot or BRENDA

5. IMP:NAD+ oxidoreductase (reversible), EC 1.1.1.205
   NADH + Xanthosine 5'-phosphate + 0.447731 prot_standard => H2O, water + H+, proton + Inosine 5-Monophosphate + NAD+  (chloroplast)
   Note: Evidence and GPR from Uniprot or BRENDA

6. xanthosine-5'-phosphate:L-glutamine amido-ligase (AMP-forming), EC 6.3.5.2
   H2O, water + Adenosine 5-triphosphate + Glutamine + Xanthosine 5'-phosphate + 0.447731 prot_standard => Adenosine 5-monophosphate + Diphosphate, Pyrophosphate + Glutamate + 2 H+, proton + GMP  (chloroplast)
   Note: Evidence and GPR from Uniprot or BRENDA